Phosphatidylethanolamine Biosynthesis PE(20:4(7E,9E,11Z,13E)-3OH(5S,6R,15S)/15:0) (SMP0127493, PW129112)

Organism: Homo sapiens
Category: Metabolite Pathway / Metabolic

Summary:
Phosphatidylethanolamines (PE) are a class of phospholipids that incorporate a phosphoric acid headgroup into a diacylglycerol backbone. They are the second most abundant phospholipid in eukaryotic cell membranes, and contrary to phosphatidylcholine, it is concentrated with phosphatidylserine in the cell membrane's inner leaflet. In Homo sapiens, there exist two phosphatidylethanolamine biosynthesis pathways. In the visualization, all enzymes that are dark green in colour are membrane-localized. The first pathway synthesizes phosphatidylethanolamine from ethanolamine via the Kennedy pathway. First, the cytosol-localized enzyme choline/ethanolamine kinase catalyzes the conversion of choline into phosphocholine. Second, choline-phosphate cytidylyltransferase, localized to the endoplasmic reticulum membrane, catalyzes the conversion of phosphocholine to CDP-choline. Last, choline/ethanolaminephosphotransferase catalyzes phosphatidylcholine biosynthesis from CDP-choline. It requires either magnesium or manganese ions as cofactors. Phosphatidylethanolamine is also synthesized from phosphatidylserine at the mitochondrial inner membrane by phosphatidylserine decarboxylase. Phosphatidylserine, itself, is synthesized using a base-exchange reaction with phosphatidylcholine. This reaction is catalyzed by phosphatidylserine synthase which is located in the endoplasmic reticulum membrane.

Reactions among these elements:
1. Ethanolamine + Adenosine triphosphate => O-Phosphoethanolamine + Adenosine diphosphate + Hydrogen Ion; catalyst: Choline/ethanolamine kinase (CHKA)
2. Cytidine triphosphate + O-Phosphoethanolamine => Pyrophosphate + CDP-ethanolamine; catalyst: Ethanolamine-phosphate cytidylyltransferase (PCYT2)

Proteins:
Choline/ethanolamine kinase (CHKB, Q9Y259); Ethanolamine-phosphate cytidylyltransferase (PCYT2, Q99447); PhosphatidylSerine SYnthase; Choline/EthanolaminePhosphoTransferase

Genes in the diagram:
CHKA, PTDSS1, PISD, CEPT1

Metabolites:
Adenosine diphosphate; Adenosine triphosphate; Carbon dioxide; CDP-ethanolamine; Choline; Cytidine monophosphate; Cytidine triphosphate; Ethanolamine; Hydrogen Ion; L-Serine; O-Phosphoethanolamine; Phosphatidylcholine; Pyrophosphate

References:
PMID 22791820, PMID 10893425, PMID 19915674, PMID 1618328, PMID 16554811, PMID 15489334, PMID 9083101, PMID 14702039